One carbon pool by folate - Aggregatibacter actinomycetemcomitans ANH9381
KEGG pathway aao00670
Organism: Aggregatibacter actinomycetemcomitans ANH9381 (Prokaryotes > Bacteria > other Gammaproteobacteria > Aggregatibacter)
Projected from a reference pathway through KEGG orthologs, so not all of it need apply to this organism.
Only part of this genome's gene assignments is listed here.
Class: Metabolism > Metabolism of cofactors and vitamins

[C1-unit interconversion, prokaryotes (module M00140, partly present)]
(1) Tetrahydrofolate <=> 5,10-Methylenetetrahydrofolate. 5,10-Methylenetetrahydrofolate + Glycine + H2O <=> Tetrahydrofolate + L-Serine (R00945, EC 2.1.2.1). Catalysed by glycine hydroxymethyltransferase: ANH9381_2216.
(2) 5,10-Methylenetetrahydrofolate <=> 5,10-Methenyltetrahydrofolate. 5,10-Methylenetetrahydrofolate + NADP+ <=> 5,10-Methenyltetrahydrofolate + NADPH (R01220, EC 1.5.1.5). Catalysed by methylenetetrahydrofolate dehydrogenase (NADP+) / methenyltetrahydrofolate cyclohydrolase: ANH9381_0779.
(3) 5,10-Methenyltetrahydrofolate <=> 10-Formyltetrahydrofolate. 5,10-Methenyltetrahydrofolate + H2O <=> 10-Formyltetrahydrofolate + H+ (R01655, EC 3.5.4.9). Catalysed by methylenetetrahydrofolate dehydrogenase (NADP+) / methenyltetrahydrofolate cyclohydrolase: ANH9381_0779.
(4) 10-Formyltetrahydrofolate <=> Tetrahydrofolate. Reaction R00943.

[Further reactions]
- L-Methionine => S-Adenosyl-L-methionine. Orthophosphate + Diphosphate + S-Adenosyl-L-methionine <=> ATP + L-Methionine + H2O (R00177, EC 2.5.1.6). Catalysed by S-adenosylmethionine synthetase: ANH9381_0207.
- 5,10-Methylenetetrahydrofolate <=> Dihydrofolate. dUMP + 5,10-Methylenetetrahydrofolate <=> Dihydrofolate + dTMP (R02101, EC 2.1.1.45). Catalysed by thymidylate synthase: ANH9381_0291.
- Dihydrofolate <=> Tetrahydrofolate. Tetrahydrofolate + NAD+ <=> Dihydrofolate + NADH + H+ (R00936, EC 1.5.1.3). Catalysed by dihydrofolate reductase: ANH9381_0351.
- Dihydrofolate <=> Tetrahydrofolate. Tetrahydrofolate + NADP+ <=> Dihydrofolate + NADPH + H+ (R00939, EC 1.5.1.3). Catalysed by dihydrofolate reductase: ANH9381_0351.
- 5,10-Methylenetetrahydrofolate => 5-Methyltetrahydrofolate. 5-Methyltetrahydrofolate + NAD+ <=> 5,10-Methylenetetrahydrofolate + NADH + H+ (R07168, EC 1.5.1.54). Catalysed by methylenetetrahydrofolate reductase (NADH): ANH9381_1416.
- Folinic acid => 5,10-Methenyltetrahydrofolate. ATP + Folinic acid + H+ <=> ADP + Orthophosphate + 5,10-Methenyltetrahydrofolate (R02301, EC 6.3.3.2). Catalysed by 5-formyltetrahydrofolate cyclo-ligase: ANH9381_0728.
- 10-Formyltetrahydrofolate => Tetrahydrofolate. 10-Formyltetrahydrofolate + H2O <=> Formate + Tetrahydrofolate (R00944, EC 3.5.1.10). Catalysed by formyltetrahydrofolate deformylase: ANH9381_1800.
- Folate => Tetrahydrofolate. Tetrahydrofolate + 2 NAD+ <=> Folate + 2 NADH + 2 H+ (R00937, EC 1.5.1.3). Catalysed by dihydrofolate reductase: ANH9381_0351.
- Folate => Tetrahydrofolate. Tetrahydrofolate + 2 NADP+ <=> Folate + 2 NADPH + 2 H+ (R00940, EC 1.5.1.3). Catalysed by dihydrofolate reductase: ANH9381_0351.
- Folate <=> Dihydrofolate. Dihydrofolate + NAD+ <=> Folate + NADH + H+ (R02235, EC 1.5.1.3). Catalysed by dihydrofolate reductase: ANH9381_0351.
- Folate <=> Dihydrofolate. Dihydrofolate + NADP+ <=> Folate + NADPH + H+ (R02236, EC 1.5.1.3). Catalysed by dihydrofolate reductase: ANH9381_0351.

[Other genes on the map]
- ANH9381_1579: dihydrolipoamide dehydrogenase [K00382; EC 1.8.1.4]

[Modules complete in this genome]
- Tetrahydrofolate biosynthesis, GTP => THF (M00126)
